Organism: Bos taurus
Category: Metabolic

Summary
A triglyceride (TG, triacylglycerol, TAG, or triacylglyceride) is an ester derived from glycerol and three fatty acids. Triglycerides are the main constituents of body fat in humans and other animals, as well as vegetable fat. They are also present in the blood to enable the bidirectional transference of adipose fat and blood glucose from the liver, and are a major component of human skin oils (Wikipedia). De novo biosynthesis of triglycerides is also known as the phosphatidic acid pathway, and it is mainly associated with the liver and adipose tissue. All membrane-localized enzymes are coloured dark green in the image. First, dihydroxyacetone phosphate (or glycerone phosphate) from glycolysis is used by the cytosolic enzyme glycerol-3-phosphate dehydrogenase [NAD(+)] to synthesize sn-glycerol 3-phosphate. Second, the mitochondrial outer membrane enzyme glycerol-3-phosphate acyltransferase esterifies an acyl-group to the sn-1 position of sn-glycerol 3-phosphate to form 1-acyl-sn-glycerol 3-phosphate (lysophosphatidic acid or LPA). The next three steps are localized to the endoplasmic reticulum membrane. The enzyme 1-acyl-sn-glycerol-3-phosphate acyltransferase converts LPA into phosphatidic acid (1,2-diacyl-sn-glycerol 3-phosphate) by esterifying an acyl-group to the sn-2 position of the glycerol backbone. Next, magnesium-dependent phosphatidate phosphatase catalyzes the conversion of phosphatidic acid into diacylglycerol. Last, the enzyme diacylglycerol O-acyltransferase synthesizes triacylglycerol from diacylglycerol and a fatty acyl-CoA.

Reactions and transport
1. NADH + Dihydroxyacetone phosphate + Hydrogen Ion => NAD + Glycerol 3-phosphate; catalysed by Glycerol-3-phosphate dehydrogenase [NAD(+)], cytoplasmic (GPD1)
2. Myristoleoyl-CoA + Glycerol 3-phosphate => Coenzyme A + LPA(14:1(9Z)/0:0); catalysed by Dihydroxyacetone phosphate acyltransferase (GNPAT)
3. Transport: LPA(14:1(9Z)/0:0) [Mitochondrial Outer Membrane] => LPA(14:1(9Z)/0:0) [Endoplasmic Reticulum Membrane]
4. Palmityl-CoA + LPA(14:1(9Z)/0:0) => Coenzyme A + PA(14:1(9Z)/16:0); catalysed by 1-acyl-sn-glycerol-3-phosphate acyltransferase alpha (AGPAT1)
5. Water + PA(14:1(9Z)/16:0) => Phosphate + DG(14:1(9Z)/16:0/0:0); catalysed by Lipin 1 (LPIN1)
6. Meadoyl-CoA + DG(14:1(9Z)/16:0/0:0) => Coenzyme A + TG(14:1(9Z)/16:0/20:3(5Z,8Z,11Z)); catalysed by Diacylglycerol O-acyltransferase 1 (DGAT1)

Linked pathways
Glycolysis via Dihydroxyacetone phosphate

Proteins
Glycerol-3-phosphate dehydrogenase [NAD(+)], cytoplasmic (GPD1, Q5EA88); Dihydroxyacetone phosphate acyltransferase (GNPAT, A4IF87); Lipin 1 (LPIN1, E1BPE8); Diacylglycerol O-acyltransferase 1 (DGAT1, Q8MK44); 1-acyl-sn-glycerol-3-phosphate acyltransferase alpha (AGPAT1, Q95JH2)

Metabolites
Coenzyme A; DG(14:1(9Z)/16:0/0:0); Dihydroxyacetone phosphate; Glycerol 3-phosphate; Hydrogen Ion; LPA(14:1(9Z)/0:0); Meadoyl-CoA; Myristoleoyl-CoA; NAD; NADH; PA(14:1(9Z)/16:0); Palmityl-CoA; Phosphate; TG(14:1(9Z)/16:0/20:3(5Z,8Z,11Z)); Water

Pathway: De Novo Triacylglycerol Biosynthesis TG(14:1(9Z)/16:0/20:3(5Z,8Z,11Z)) (SMP0073154, PW074170)